Folate biosynthesis in Saccharomyces cerevisiae S288C
Subsystem of The Consensus Genome-Scale Metabolic Model of Yeast (hongzhonglu/digital_cell_course), a genome-scale metabolic model of Saccharomyces cerevisiae S288C. It holds 11 reactions and 10 genes.

reaction | equation | compartment | EC | gene rule | PMID
4-amino-4-deoxychorismate synthase | chorismate + L-glutamine => 4-amino-4-deoxychorismate + L-glutamate | cytoplasm | 2.6.1.85 | ABZ1 [YNR033W] | -
4-aminobenzoate synthase | 4-amino-4-deoxychorismate => 4-aminobenzoate + H+ + pyruvate | cytoplasm | 4.1.3.38 | ABZ2 [YMR289W] | -
dihydrofolate synthase | 7,8-dihydropteroate + ATP + L-glutamate => ADP + dihydrofolic acid + H+ + phosphate | cytoplasm | 6.3.2.12 | FOL3 [YMR113W] | 11731153
dihydrofolate reductase | dihydrofolic acid + H+ + NADPH => NADP(+) + THF | cytoplasm | 1.5.1.3 | DFR1 [YOR236W] | -
tetrahydrofolate:L-glutamate gamma-ligase (ADP-forming) | ATP + L-glutamate + THF <=> 5,6,7,8-tetrahydrofolyl-L-glutamic acid + ADP + H+ + phosphate | cytoplasm | 6.3.2.17 | RMA1 [YKL132C] or MET7 [YOR241W] | 10799479, 21190580
dihydroneopterin aldolase | 7,8-dihydroneopterin => 2-amino-6-(hydroxymethyl)-7,8-dihydropteridin-4-ol + glycolaldehyde | mitochondrion | 2.5.1.15, 2.7.6.3, 4.1.2.25 | FOL1 [YNL256W] | -
dihydropteroate synthase | 2-amino-6-(hydroxymethyl)-7,8-dihydropteridin-4-ol + 4-aminobenzoate => 7,8-dihydropteroate + H2O | mitochondrion | 2.5.1.15, 2.7.6.3, 4.1.2.25 | FOL1 [YNL256W] | -
GTP cyclohydrolase I | GTP + H2O => 7,8-dihydroneopterin 3'-triphosphate + formate + H+ | cytoplasm | 3.5.4.16 | FOL2 [YGR267C] | -
alkaline phosphatase (dihydroneopterin) | 7,8-dihydroneopterin 3'-triphosphate + 3 H2O => 7,8-dihydroneopterin + 2 H+ + 3 phosphate | cytoplasm | 3.1.3.1, 3.1.3.54, 3.1.7.6 | PHO8 [YDR481C] | -
dihydroneopterin triphosphate pyrophosphatase | 7,8-dihydroneopterin 3'-triphosphate + H2O => 7,8-dihydroneopterin 3'-phosphate + diphosphate + H+ | cytoplasm | - | - | -
dihydroneopterin monophosphate dephosphorylase | 7,8-dihydroneopterin 3'-phosphate + H2O => 7,8-dihydroneopterin + phosphate | cytoplasm | 3.6.-.- | GET3 [YDL100C] | -